One subsystem of NT5076 (franciscozorrilla/melanie_screen_GEMs), a genome-scale metabolic model of an organism or community that the file does not name: 5 reactions and 5 genes.
The model file names no subsystems; reactions are grouped by the subsystem or pathway that their identifiers have in BiGG, VMH, KEGG or MetaCyc, so a group may be only a fragment of its pathway.

- H+ + D-Lactaldehyde + NADH ⇌ (R)-Propane-1,2-diol + NAD+ in the cytosol. Lacaldehyde reductase (R-propane-1,2-diol forming) (EC 1.1.1.77), encoded by NZ_AAXA02000010_1_62.
- Dihydroxyacetone phosphate → Methylglyoxal + Phosphate in the cytosol. Methylglyoxal synthase (EC 4.2.3.3), encoded by NZ_AAXA02000013_1_124 (can also be spontaneous).
- H+ + Methylglyoxal + NADPH → Acetol + NADP+ in the cytosol. Aldose reductase (methylglyoxal) (EC 1.1.1.-), encoded by NZ_AAXA02000015_1_733.
- Reduced glutathione + Methylglyoxal → (R)-S-Lactoylglutathione in the cytosol. Lactoylglutathione lyase (EC 4.4.1.5), encoded by NZ_AAXA02000012_1_11.
- H2O + (R)-S-Lactoylglutathione → Reduced glutathione + H+ + D-Lactate in the cytosol. Hydroxyacylglutathione hydrolase (EC 3.1.2.6), encoded by NZ_AAXA02000010_1_82.

Genes: NZ_AAXA02000015_1_733, NZ_AAXA02000010_1_82, NZ_AAXA02000010_1_62, NZ_AAXA02000012_1_11, NZ_AAXA02000013_1_124

Subsystem: Methylglyoxal Metabolism